Fatty acid oxidation in Salmonella enterica subsp enterica serovar Enteritidis str CDC 2010K 0899
Subsystem of AGORA2 Salmonella enterica subsp enterica serovar Enteritidis str CDC 2010K 0899, a genome-scale metabolic model of Salmonella enterica subsp enterica serovar Enteritidis str CDC 2010K 0899, version 2.01. It holds 10 reactions and 7 genes.

1. acetyl-CoA C-acyltransferase (butanoyl-CoA) (r), EC 2.3.1.16
   Acetyl-CoA + Butanoyl-CoA <-> 3-Oxohexanoyl-CoA + CoA  (cytosol)
   Genes: (SEEE0899_RS24395 or SEEE0899_RS26910) or (SEEE0899_RS26910 or SEEE0899_RS24395 or SEEE0899_RS41335)

2. acetyl-CoA C-acyltransferase (hexanoyl-CoA) (r), EC 2.3.1.16
   Acetyl-CoA + Hexanoyl-CoA (n-C6:0CoA) <-> 3-Oxooctanoyl-CoA + CoA  (cytosol)
   Genes: SEEE0899_RS24395 or SEEE0899_RS26910

3. acetyl-CoA C-acyltransferase (octanoyl-CoA) (r), EC 2.3.1.16
   Acetyl-CoA + Octanoyl-CoA (n-C8:0CoA) <-> 3-Oxodecanoyl-CoA + CoA  (cytosol)
   Genes: SEEE0899_RS26910 or SEEE0899_RS24395

4. acetyl-CoA C-acyltransferase (decanoyl-CoA) (r), EC 2.3.1.16
   Acetyl-CoA + Decanoyl-CoA (n-C10:0CoA) <-> 3-Oxododecanoyl-CoA + CoA  (cytosol)
   Genes: SEEE0899_RS24395 or SEEE0899_RS26910

5. acetyl-CoA C-acyltransferase (dodecanoyl-CoA) (r), EC 2.3.1.16
   Acetyl-CoA + Dodecanoyl-CoA (n-C12:0CoA) <-> 3-Oxotetradecanoyl-CoA + CoA  (cytosol)
   Genes: SEEE0899_RS24395 or SEEE0899_RS26910

6. acetyl-CoA C-acyltransferase (tetradecanoyl-CoA) (r), EC 2.3.1.16
   Acetyl-CoA + Tetradecanoyl-CoA (n-C14:0CoA) <-> 3-oxopalmitoyl-CoA(4-) + CoA  (cytosol)
   Genes: SEEE0899_RS26910 or SEEE0899_RS24395

7. Acetyl Coenzyme A Acp Transacylase, EC 2.3.1.38
   acyl carrier protein + Acetyl-CoA <-> Acetyl-ACP + CoA  (cytosol)
   Genes: SEEE0899_RS34735 and SEEE0899_RS34755

8. Butyrobetainyl-CoA conversion to crotonobetainyl-CoA
   gamma-butyrobetainyl-CoA + NAD+ <-> crotonobetainyl-CoA + H+ + NADH  (cytosol)

9. crotonobetainyl-CoA: carnitine CoA transferase, EC 2.8.3.21
   L-Carnitine + crotonobetainyl-CoA <-> L-Carnitinyl-CoA + crotonobetaine  (cytosol)
   Genes: SEEE0899_RS27975

10. Malonyl Coenzyme A-Acp Transacylase, EC 2.3.1.85
   acyl carrier protein + Malonyl-CoA <-> CoA + Malonyl-[acyl-carrier protein]  (cytosol)
   Genes: SEEE0899_RS34740